Pathway: Ribosome - Clostridium sp. LQ25
KEGG pathway clol03010
Organism: Clostridium sp. LQ25 (Prokaryotes > Bacteria > Clostridia > Clostridium)
Genes are placed on KEGG's reference pathway by orthology. The organism may not use every step.
Only part of this genome's gene assignments is listed here.
Class: Genetic Information Processing > Translation

Genes
- rplA (ONV75_00960): large subunit ribosomal protein L1 [K02863]
- rplJ (ONV75_00965): large subunit ribosomal protein L10 [K02864]
- rplK (ONV75_00955): large subunit ribosomal protein L11 [K02867]
- rplN (ONV75_01060): large subunit ribosomal protein L14 [K02874]
- rplO (ONV75_01105): large subunit ribosomal protein L15 [K02876]
- rplP (ONV75_01045): large subunit ribosomal protein L16 [K02878]
- rplQ (ONV75_01160): large subunit ribosomal protein L17 [K02879]
- rplR (ONV75_01090): large subunit ribosomal protein L18 [K02881]
- rplT (ONV75_07155): large subunit ribosomal protein L20 [K02887]
- rplU (ONV75_02855): large subunit ribosomal protein L21 [K02888]
- rplV (ONV75_01035): large subunit ribosomal protein L22 [K02890]
- rplW (ONV75_01020): large subunit ribosomal protein L23 [K02892]
- rplX (ONV75_01065): large subunit ribosomal protein L24 [K02895]
- rpmA (ONV75_02865): large subunit ribosomal protein L27 [K02899]
- rpmB (ONV75_06190): large subunit ribosomal protein L28 [K02902]
- rpmC (ONV75_01050): large subunit ribosomal protein L29 [K02904]
- rplC (ONV75_01010): large subunit ribosomal protein L3 [K02906]
- rpmD (ONV75_01100): large subunit ribosomal protein L30 [K02907]
- rpmE (ONV75_02390): large subunit ribosomal protein L31 [K02909]
- rpmF (ONV75_06255): large subunit ribosomal protein L32 [K02911]
- rpmG (ONV75_00940): large subunit ribosomal protein L33 [K02913]
- rpmH (ONV75_17415): large subunit ribosomal protein L34 [K02914]
- rpmI (ONV75_07150): large subunit ribosomal protein L35 [K02916]
- rpmJ (ONV75_01135): large subunit ribosomal protein L36 [K02919]
- rplE (ONV75_01070): large subunit ribosomal protein L5 [K02931]
- rplL (ONV75_00970): large subunit ribosomal protein L7/L12 [K02935]
- rplI (ONV75_17295): large subunit ribosomal protein L9 [K02939]
- rpsK (ONV75_01145): small subunit ribosomal protein S11 [K02948]
- rpsL (ONV75_00985): small subunit ribosomal protein S12 [K02950]
- rpsM (ONV75_01140): small subunit ribosomal protein S13 [K02952]
- rpsO (ONV75_06460): small subunit ribosomal protein S15 [K02956]
- rpsP (ONV75_06300): small subunit ribosomal protein S16 [K02959]
- rpsQ (ONV75_01055): small subunit ribosomal protein S17 [K02961]
- rpsR (ONV75_17310): small subunit ribosomal protein S18 [K02963]
- rpsS (ONV75_01030): small subunit ribosomal protein S19 [K02965]
- rpsB (ONV75_06360): small subunit ribosomal protein S2 [K02967]
- rpsU (ONV75_03955): small subunit ribosomal protein S21 [K02970]
- rpsC (ONV75_01040): small subunit ribosomal protein S3 [K02982]
- rpsD (ONV75_01150): small subunit ribosomal protein S4 [K02986]
- rpsD (ONV75_12390): small subunit ribosomal protein S4 [K02986]
- rpsE (ONV75_01095): small subunit ribosomal protein S5 [K02988]
- rpsF (ONV75_17320): small subunit ribosomal protein S6 [K02990]
- rpsG (ONV75_00990): small subunit ribosomal protein S7 [K02992]
- rpsH (ONV75_01080): small subunit ribosomal protein S8 [K02994]
- rpsI (ONV75_01190): small subunit ribosomal protein S9 [K02996]
